One subsystem of 2016_06_23_gapped_meoh_producing (austinmprince/SystemsBio), a genome-scale metabolic model of an organism or community that the file does not name: 13 reactions and 14 genes.

- H2O + 2 NAD + UDP-N-acetylglucosamine <=> 3 H+ + 2 NADH + UDP-N-acetyl-D-glucosaminouronate in the cytosol. UDP-N-acetyl-D-glucosamine:NAD+ 6-oxidoreductase (EC 1.1.1.136), encoded by MMP0353.
- NAD + UDP-N-acetyl-D-glucosaminouronate <=> NADH + H2 + UDP-2-acetamido-2-deoxy-3-oxo-glucuronate[c0] in the cytosol. UDP-GlcNAcA:NAD+ oxidoreductase, encoded by MMP0352.
- L-Glutamate + UDP-2-acetamido-2-deoxy-3-oxo-glucuronate[c0] <=> 2-Oxoglutarate + UDP-2-acetamido-3-amino-2,3-dideoxy-glucuronate[c0] in the cytosol. UDP-GlcNAC(3keto)A aminase, encoded by MMP0351.
- Acetyl-CoA + UDP-2-acetamido-3-amino-2,3-dideoxy-glucuronate[c0] <=> H+ + CoA + UDP-2,3-diacetamido-2,3-dideoxy-glucuronate[c0] in the cytosol. UDP-GlcNAc(3NH2)A N-acetylase, encoded by MMP0350.
- UDP-2,3-diacetamido-2,3-dideoxy-glucuronate[c0] <=> UDP-2,3-diacetamido-2,3-dideoxy-mannuronate[c0] in the cytosol. UDP-GlcNAc(3NAc)A epimerase, encoded by MMP0357.
- H2O + L-Glutamine + UDP-2,3-diacetamido-2,3-dideoxy-mannuronate[c0] <=> L-Glutamate + UDP-3-acetamido-2,3-diaminomannuronate[c0] in the cytosol. UDP-ManNAcA aminotransferase, encoded by MMP1081 and MMP1082 and MMP1083.
- UDP-3-acetamido-2,3-diaminomannuronate[c0] + Lipid_disaccharide[c0] <=> Lipid_trisaccharide[c0] in the cytosol. ManNAc3NAmA glycosyltransferase, encoded by MMP1080.
- NDP-2-acetamino-2,4-dideoxy-5-O-methyl-hexos-5-ulo-1,5-pyranose[c0] + Lipid_trisaccharide[c0] <=> Lipid_tetrasaccharide[c0] in the cytosol. NDP-2-acetamino-2,4-dideoxy-5-O-methyl-hexos-5-ulo-1,5-pyranose glycosyltransferase, encoded by MMP1088.
- L-Threonine + Lipid_tetrasaccharide[c0] <=> Lipid tetrasaccharide Thr[c0] in the cytosol. Tetrasaccharide oligosaccharyltransferase, encoded by MMP1084.
- UDP-2,3-diacetamido-2,3-dideoxy-glucuronate[c0] + Lipid_monosaccharide[c0] <=> Lipid_disaccharide[c0] in the cytosol. GlcNAc3NAcA glycosyltransferase, encoded by MMP1079.
- NDP-2-acetamino-2,4-dideoxy-5-O-methyl-hexos-5-ulo-1,5-pyranose[c0] <=> NDP-(5S)-2-acetamido-2,4-dideoxy-5-O-methyl-alpha-L-erythro-hexos-5-ulo-1,5-pyranose[c0] in the cytosol. NDP-2-acetamino-2,4-dideoxy-5-O-methyl-hexos-5-ulo-1,5-pyranose methyltransferase, encoded by MMP1085.
- Lipid tetrasaccharide Thr[e0] + Flagellin[e0] <=> Archaellin[e0] in the extracellular. Tetrasaccharide oligosaccharyltransferase, encoded by MMP1424.
- UDP-N-acetyl-D-galactosamine + Membrane_lipid[c0] <=> Lipid_monosaccharide[c0] in the cytosol. GalNAc glycosyltransferase, no gene assigned.

Subsystem: Archaellin Synthesis